Reactions with no subsystem in Clostridioides difficile 630 (part 2 of 2)
Subsystem of Clostridium difficile 630 (csbl/Jenior_CdifficileGENRE_2021), a genome-scale metabolic model of Clostridioides difficile 630. It holds 279 reactions and 154 genes.

- NADH + H+ + 2-Demethylmenaquinone 8 <-> NAD + 2-Demethylmenaquinol 8 in the cytosol. quinone reductase (EC 1.6.5.2, 1.6.5.3), encoded by 272563_._8_._peg_._1886 or 272563_._8_._peg_._2663.
- NAD + (R)-Mandelate <-> NADH + H+ + Benzoylformate in the cytosol. rxn02687 (EC 1.1.1.379, 1.2.1.-), encoded by 272563_._8_._peg_._3377.
- Malonyl-acyl-carrierprotein- + 4-methyl-pentanoyl-ACP -> CO2 + ACP + 6-methyl-3-oxo-heptanoyl-ACP in the cytosol. 4-methyl-pentanoyl-ACP:malonyl-[acyl-carrier-protein] C-acyltransferase (decarboxylating) (EC 2.3.1.0), encoded by 272563_._8_._peg_._1238 and 272563_._8_._peg_._1243.
- UDP-glucose + 1,2-Dianteisoheptadecanoyl-sn-glycerol <-> UDP + Monoglucosyl-1,2 dianteisoheptadecanoylglycerol in the cytosol. anteisoheptadecanoyl-UDP-glucosyltransferase (monoglucosyl), encoded by 272563_._8_._peg_._2852.
- UDP-glucose + Monoglucosyl-1,2 dianteisoheptadecanoylglycerol <-> UDP + Diglucosyl-1,2 dianteisoheptadecanoylglycerol in the cytosol. anteisoheptadecanoyl-UDP-glucosyltransferase (diglucosyl), encoded by 272563_._8_._peg_._2852.
- NADH + 2 H+ + Riboflavin <-> NAD + Reduced riboflavin in the cytosol. reduced-riboflavin:NAD+ oxidoreductase (EC 1.5.1.30, 1.5.1.41), encoded by 272563_._8_._peg_._757.
- NAD + TTP <-> NADP + H+ + dTDP in the cytosol. NAD kinase (dTTP) (EC 2.7.1.23), encoded by 272563_._8_._peg_._1101.
- H2O + gly-pro-L -> Glycine + L-Proline in the cytosol. methionyl aminopeptidase, encoded by (272563_._8_._peg_._106 or 272563_._8_._peg_._1673) or 272563_._8_._peg_._1365 or (272563_._8_._peg_._2464 or 272563_._8_._peg_._2607 or 272563_._8_._peg_._2736).
- ATP + CoA + fa4 -> PPi + AMP + fa4coa in the cytosol. FACOAL150(anteiso) (EC 6.2.1.3), encoded by 272563_._8_._peg_._3114.
- L-Lactate + Ubiquinone-8 -> Pyruvate + Ubiquinol-8 in the cytosol. lactate oxidation (EC 1.1.2.3), encoded by 272563_._8_._peg_._2278.
- Malonyl-acyl-carrierprotein- + 6-methyl-heptanoyl-ACP -> CO2 + ACP + 8-methyl-3-oxo-nonanoyl-ACP in the cytosol. 6-methyl-heptanoyl-ACP:malonyl-[acyl-carrier-protein] C-acyltransferase (decarboxylating) (EC 2.3.1.0), encoded by 272563_._8_._peg_._1238 and 272563_._8_._peg_._1243.
- ATP + 1,2-Diisopentadecanoyl-sn-glycerol -> ADP + 1,2-diisopentadecanoyl-sn-glycerol 3-phosphate in the cytosol. isopentadecanoyl-Diacylglycerol kinase (EC 2.7.1.107), encoded by 272563_._8_._peg_._2559.
- CTP + 1,2-diisopentadecanoyl-sn-glycerol 3-phosphate <-> PPi + H+ + CDP-1,2-diisopentadecanoylglycerol in the cytosol. isopentadecanoyl-phosphatidate cytidylyltransferase (EC 2.7.7.41), encoded by 272563_._8_._peg_._2247.
- H2O + H+ + Biuret <-> CO2 + NH3 + Urea in the cytosol. Biuret amidohydrolase (EC 3.5.1.84), encoded by 272563_._8_._peg_._1842 or 272563_._8_._peg_._2709.
- ATP + 1,2-Diacyl-sn-glycerol dioctadec-11-enoyl -> ADP + 1,2-dioctadec-11-enoyl-sn-glycerol 3-phosphate in the cytosol. diacylglycerol kinase (n-C18:1) (EC 2.7.1.107), encoded by 272563_._8_._peg_._2559.
- CTP + 1,2-dioctadec-11-enoyl-sn-glycerol 3-phosphate <-> PPi + H+ + CDP-1,2-dioctadec-11-enoylglycerol in the cytosol. CDP-diacylglycerol synthetase (n-C18:1) (EC 2.7.7.41), encoded by 272563_._8_._peg_._2247.
- ATP + 1,2-Diacyl-sn-glycerol dihexadecanoyl -> ADP + 1,2-dihexadecanoyl-sn-glycerol 3-phosphate in the cytosol. diacylglycerol kinase (n-C16:0) (EC 2.7.1.107), encoded by 272563_._8_._peg_._2559.
- CTP + 1,2-dihexadecanoyl-sn-glycerol 3-phosphate <-> PPi + H+ + CDP-1,2-dihexadecanoylglycerol in the cytosol. CDP-diacylglycerol synthetase (n-C16:0) (EC 2.7.7.41), encoded by 272563_._8_._peg_._2247.
- H+ + dATP + GMP <-> GDP + dADP in the cytosol. guanylate kinase (GMP:dATP), encoded by 272563_._8_._peg_._2713.
- NAD + 5beta-Cholestane-3alpha,7alpha,26-triol <-> NADH + H+ + 3alpha,7alpha-Dihydroxy-5beta-cholestan-26-al in the cytosol. rxn03282 (EC 1.1.1.1), encoded by 272563_._8_._peg_._3111 or 272563_._8_._peg_._3150 or 272563_._8_._peg_._3249 or 272563_._8_._peg_._354.
- UDP-glucose + 1,2-Diisotetradecanoyl-sn-glycerol <-> UDP + Monoglucosyl-1,2 diisotetradecanoylglycerol in the cytosol. isotetradecanoyl-UDP-glucosyltransferase (monoglucosyl), encoded by 272563_._8_._peg_._2852.
- UDP-glucose + Monoglucosyl-1,2 diisotetradecanoylglycerol <-> UDP + Diglucosyl-1,2 diisotetradecanoylglycerol in the cytosol. isotetradecanoyl-UDP-glucosyltransferase (diglucosyl), encoded by 272563_._8_._peg_._2852.
- Malonyl-acyl-carrierprotein- + 8-methyl-decanoyl-ACP -> CO2 + ACP + 10-methyl-3-oxo-dodecanoyl-ACP in the cytosol. 8-methyl-decanoyl-ACP:malonyl-[acyl-carrier-protein] C-acyltransferase (decarboxylating) (EC 2.3.1.0), encoded by 272563_._8_._peg_._1238 and 272563_._8_._peg_._1243.
- H2O + 1-tetradec-7-enoyl-sn-glycerol 3-phosphate -> 2 H+ + Glycerol-3-phosphate + tetradecenoate in the cytosol. Lysophospholipase L1 (2-acylglycerophosphotidate, n-C14:1) (periplasm) (EC 3.1.1.5), encoded by (272563_._8_._peg_._1647 or 272563_._8_._peg_._618) or 272563_._8_._peg_._1645.
- H2O + N-Methylhexanamide <-> Methanamine + Hexanoate in the cytosol. N-Methylhexanamide amidohydrolase (EC 3.5.1.39), encoded by 272563_._8_._peg_._1481.
- H2O + NAD + Aminoacetaldehyde -> NADH + Glycine + 2 H+ in the cytosol. aldehyde dehydrogenase (aminoacetaldehyde, NAD), encoded by 272563_._8_._peg_._2321.
- Acetyl-CoA + Maltose -> CoA + Acetyl-maltose in the cytosol. Acetyl-CoA:maltose O-acetyltransferase (EC 2.3.1.79), encoded by 272563_._8_._peg_._911.
- H2O + Ala-Leu -> L-Alanine + L-Leucine in the cytosol. aminopeptidase (EC 3.4.13.18), encoded by (272563_._8_._peg_._106 or 272563_._8_._peg_._1673) or 272563_._8_._peg_._1365 or (272563_._8_._peg_._2464 or 272563_._8_._peg_._2607 or 272563_._8_._peg_._2736).
- Malonyl-acyl-carrierprotein- + 9-methyl-decanoyl-ACP -> CO2 + ACP + 11-methyl-3-oxo-dodecanoyl-ACP in the cytosol. 9-methyl-decanoyl-ACP:malonyl-[acyl-carrier-protein] C-acyltransferase (decarboxylating) (EC 2.3.1.0), encoded by 272563_._8_._peg_._1238 and 272563_._8_._peg_._1243.
- NAD + Secondary alcohol <-> NADH + H+ + Ketone in the cytosol. Secondary_alcohol:NAD+ oxidoreductase (EC 1.1.1.1), encoded by 272563_._8_._peg_._3111 or 272563_._8_._peg_._3150 or 272563_._8_._peg_._3249 or 272563_._8_._peg_._354.
- ATP + CoA + fa12 -> PPi + AMP + fa12coa in the cytosol. FACOAL170(anteiso) (EC 6.2.1.3), encoded by 272563_._8_._peg_._3114.
- UDP-glucose + 1,2-Diacyl-sn-glycerol dioctadecanoyl <-> UDP + Monoglucosyl-1,2 distearoylglycerol in the cytosol. stearoyl-UDP-glucosyltransferase (monoglucosyl), encoded by 272563_._8_._peg_._2852.
- UDP-glucose + Monoglucosyl-1,2 distearoylglycerol <-> UDP + Diglucosyl-1,2 distearoylglycerol in the cytosol. stearoyl-UDP-glucosyltransferase (diglucosyl), encoded by 272563_._8_._peg_._2852.
- NAD + D-mannitol-1-phosphate <-> NADH + H+ + D-fructose-6-phosphate in the cytosol. D-Mannitol-1-phosphate:NAD+ 5-oxidoreductase (EC 1.1.1.17), encoded by 272563_._8_._peg_._2448 or 272563_._8_._peg_._2448.
- ADP + D-fructose-6-phosphate <-> AMP + 2 H+ + D-fructose-1,6-bisphosphate in the cytosol. ADP:D-fructose-6-phosphate 1-phosphotransferase (EC 2.7.1.146), encoded by 272563_._8_._peg_._320.
- D-mannose-6-phosphate <-> D-fructose-6-phosphate in the cytosol. D-mannose-6-phosphate aldose-ketose-isomerase (EC 5.3.1.8), encoded by 272563_._8_._peg_._2613.
- D-glucose-6-phosphate <-> D-fructose-6-phosphate in the cytosol. D-glucose-6-phosphate aldose-ketose-isomerase (EC 5.3.1.9), encoded by 272563_._8_._peg_._3438.
- H2O + D-Fructose 2,6-bisphosphate <-> Phosphate + 2 H+ + D-fructose-6-phosphate in the cytosol. beta-D-fructose-2,6-bisphosphate 2-phosphohydrolase (EC 3.1.3.46), encoded by 272563_._8_._peg_._2660.
- Malonyl-acyl-carrierprotein- + 12-methyl-tridecanoyl-ACP -> CO2 + ACP + 14-methyl-3-oxo-pentadecanoyl-ACP in the cytosol. 12-methyl-tridecanoyl-ACP:malonyl-[acyl-carrier-protein] C-acyltransferase (decarboxylating) (EC 2.3.1.0), encoded by 272563_._8_._peg_._1238 and 272563_._8_._peg_._1243.
- H2O + GM2 <-> Neu5Ac + GA2 in the cytosol. rxn06752 (EC 3.2.1.18), encoded by 272563_._8_._peg_._409 or 272563_._8_._peg_._856.
- Neu5Ac + LacCer <-> H2O + GM3 in the cytosol. rxn06394 (EC 3.2.1.18), encoded by 272563_._8_._peg_._409 or 272563_._8_._peg_._856.
- H2O + GT1b <-> Neu5Ac + GD1b in the cytosol. rxn03467 (EC 3.2.1.18), encoded by 272563_._8_._peg_._409 or 272563_._8_._peg_._856.
- Neu5Ac + GM1 <-> H2O + GD1a in the cytosol. rxn06760 (EC 3.2.1.18), encoded by 272563_._8_._peg_._409 or 272563_._8_._peg_._856.
- CMP-N-acetylneuraminate + GD1a <-> CMP + H+ + GT1b in the cytosol. rxn03185 (EC 2.4.99.8), encoded by 272563_._8_._peg_._1264.
- CMP-N-acetylneuraminate + GM1 <-> CMP + H+ + GD1b in the cytosol. rxn06759 (EC 2.4.99.8), encoded by 272563_._8_._peg_._1264.
- ATP + 1,2-Diisohexadecanoyl-sn-glycerol -> ADP + 1,2-diisohexadecanoyl-sn-glycerol 3-phosphate in the cytosol. isohexadecanoyl-Diacylglycerol kinase (EC 2.7.1.107), encoded by 272563_._8_._peg_._2559.
- CTP + 1,2-diisohexadecanoyl-sn-glycerol 3-phosphate <-> PPi + H+ + CDP-1,2-diisohexadecanoylglycerol in the cytosol. isohexadecanoyl-phosphatidate cytidylyltransferase (EC 2.7.7.41), encoded by 272563_._8_._peg_._2247.
- H2O + 2-Acyl-sn-glycero-3-phosphoglycerol tetradec-7-enoyl -> H+ + Glycerophosphoglycerol + tetradecenoate in the cytosol. Lysophospholipase L2 (2-acylglycerophosphoglycerol, n-C14:1) (EC 3.1.1.5), encoded by (272563_._8_._peg_._1647 or 272563_._8_._peg_._618) or 272563_._8_._peg_._1645.
- ATP + 1,2-Diacyl-sn-glycerol dioctadecanoyl -> ADP + 1,2-dioctadecanoyl-sn-glycerol 3-phosphate in the cytosol. diacylglycerol kinase (n-C18:0) (EC 2.7.1.107), encoded by 272563_._8_._peg_._2559.
- CTP + 1,2-dioctadecanoyl-sn-glycerol 3-phosphate <-> PPi + H+ + CDP-1,2-dioctadecanoylglycerol in the cytosol. CDP-diacylglycerol synthetase (n-C18:0) (EC 2.7.7.41), encoded by 272563_._8_._peg_._2247.
- Malonyl-acyl-carrierprotein- + 5-methyl-hexanoyl-ACP -> CO2 + ACP + 7-methyl-3-oxo-octanoyl-ACP in the cytosol. 5-methyl-hexanoyl-ACP:malonyl-[acyl-carrier-protein] C-acyltransferase (decarboxylating) (EC 2.3.1.0), encoded by 272563_._8_._peg_._1238 and 272563_._8_._peg_._1243.
- H2O + H+ + Sepiapterin <-> NH3 + Xanthopterin-B2 in the cytosol. Sepiapterin aminohydrolase (EC 3.5.4.24), encoded by 272563_._8_._peg_._2830.
- UDP-glucosamine <-> UDP-galactosamine in the cytosol. UDPglucosamine 4-epimerase (EC 5.1.3.16), encoded by 272563_._8_._peg_._2839.
- Malonyl-acyl-carrierprotein- + 4-methyl-hexanoyl-ACP -> CO2 + ACP + 6-methyl-3-oxo-octanoyl-ACP in the cytosol. 4-methyl-hexanoyl-ACP:malonyl-[acyl-carrier-protein] C-acyltransferase (decarboxylating) (EC 2.3.1.0), encoded by 272563_._8_._peg_._1238 and 272563_._8_._peg_._1243.
- H2O + Arbutin-6P <-> D-glucose-6-phosphate + Quinol in the cytosol. Arbutin 6-phosphate glucohydrolase (EC 3.2.1.86), encoded by 272563_._8_._peg_._3011 or 272563_._8_._peg_._3223 or 272563_._8_._peg_._3239 or 272563_._8_._peg_._3240 or 272563_._8_._peg_._3259 or 272563_._8_._peg_._3269 or 272563_._8_._peg_._3275 or 272563_._8_._peg_._3281 or 272563_._8_._peg_._409 or 272563_._8_._peg_._856.
- UDP-glucose + 1,2-Diisoheptadecanoyl-sn-glycerol <-> UDP + Monoglucosyl-1,2 diisoheptadecanoylglycerol in the cytosol. isoheptadecanoyl-UDP-glucosyltransferase (monoglucosyl), encoded by 272563_._8_._peg_._2852.
- UDP-glucose + Monoglucosyl-1,2 diisoheptadecanoylglycerol <-> UDP + Diglucosyl-1,2 diisoheptadecanoylglycerol in the cytosol. isoheptadecanoyl-UDP-glucosyltransferase (diglucosyl), encoded by 272563_._8_._peg_._2852.
- H2O + Salicin-6P -> D-glucose-6-phosphate + Saligenin in the cytosol. 6-phospho-beta-glucosidase, encoded by 272563_._8_._peg_._3011 or 272563_._8_._peg_._3223 or 272563_._8_._peg_._3239 or 272563_._8_._peg_._3240 or 272563_._8_._peg_._3259 or 272563_._8_._peg_._3269 or 272563_._8_._peg_._3275 or 272563_._8_._peg_._3281 or 272563_._8_._peg_._409 or 272563_._8_._peg_._856.
- ATP + 1,2-Diisoheptadecanoyl-sn-glycerol -> ADP + 1,2-diisoheptadecanoyl-sn-glycerol 3-phosphate in the cytosol. isoheptadecanoyl-Diacylglycerol kinase (EC 2.7.1.107), encoded by 272563_._8_._peg_._2559.
- CTP + 1,2-diisoheptadecanoyl-sn-glycerol 3-phosphate <-> PPi + H+ + CDP-1,2-diisoheptadecanoylglycerol in the cytosol. isoheptadecanoyl-phosphatidate cytidylyltransferase (EC 2.7.7.41), encoded by 272563_._8_._peg_._2247.
- 45 UDPglucuronate + 45 UDP-N-acetyl-D-galactosamine <-> 45 UDP + 45 UMP + teichuronic acid (GlcA + GalNac, 45 repeating unit) in the cytosol. teichuronic acid (n=45), unlinked, GalNAc-GlcA repeated, encoded by 272563_._8_._peg_._2899 or 272563_._8_._peg_._2901.
- ATP + Phycite -> ADP + D-Erythritol 4-phosphate in the cytosol. ATP:erythritol 4-phosphotransferase (EC 2.7.1.27), encoded by 272563_._8_._peg_._1453 or 272563_._8_._peg_._778.
- hexadecanoyl-acp + Malonyl-acyl-carrierprotein- -> CO2 + ACP + 3-Oxooctodecanoyl-ACP in the cytosol. 3-Oxooctodecanoyl-ACP:malonyl-[acyl-carrier-protein] C-acyltransferase (decarboxylating) (EC 2.3.1.0), encoded by 272563_._8_._peg_._1238 and 272563_._8_._peg_._1243.
- L-Lactate + Menaquinone 8 -> Pyruvate + Menaquinol 8 in the cytosol. L-Lactate dehydrogenase (menaquinone) (EC 1.1.2.3), encoded by 272563_._8_._peg_._2278.
- ATP + 1,2-Dianteisopentadecanoyl-sn-glycerol -> ADP + 1,2-dianteisopentadecanoyl-sn-glycerol 3-phosphate in the cytosol. anteisopentadecanoyl-Diacylglycerol kinase (EC 2.7.1.107), encoded by 272563_._8_._peg_._2559.
- CTP + 1,2-dianteisopentadecanoyl-sn-glycerol 3-phosphate <-> PPi + H+ + CDP-1,2-dianteisopentadecanoylglycerol in the cytosol. anteisopentadecanoyl-phosphatidate cytidylyltransferase (EC 2.7.7.41), encoded by 272563_._8_._peg_._2247.
- H2O + 2-Acyl-sn-glycero-3-phosphoethanolamine tetradec-7-enoyl -> H+ + Glycerophosphoethanolamine + tetradecenoate in the cytosol. Lysophospholipase L2 (2-acylglycerophosphoethanolamine, n-C14:1) (EC 3.1.1.5), encoded by (272563_._8_._peg_._1647 or 272563_._8_._peg_._618) or 272563_._8_._peg_._1645.
- H2O + Maleimide <-> H+ + Maleamate in the cytosol. cyclic-imide amidohydrolase (decyclicizing) (EC 3.5.2.16), encoded by 272563_._8_._peg_._2190 or 272563_._8_._peg_._3329.
- ATP + CoA + fa1 -> PPi + AMP + fa1coa in the cytosol. FACOAL140(ISO) (EC 6.2.1.3), encoded by 272563_._8_._peg_._3114.
- CMP-N-acetylneuraminate + GM2 <-> CMP + H+ + GD2 in the cytosol. rxn06750 (EC 2.4.99.8), encoded by 272563_._8_._peg_._1264.
- H2O + alpha-Methyl-D-glucoside <-> D-Glucose + Methanol in the cytosol. beta-glucosidase (methyl-alpha-D-glucoside) (EC 3.2.1.21), encoded by 272563_._8_._peg_._409 or 272563_._8_._peg_._856.
- D-Glucose <-> D-Fructose in the cytosol. D-glucose aldose-ketose-isomerase (EC 5.3.1.5), encoded by 272563_._8_._peg_._3208 or 272563_._8_._peg_._3438.
- ATP + D-Fructose -> ADP + H+ + D-fructose-6-phosphate in the cytosol. ATP:D-fructose 6-phosphotransferase (EC 2.7.1.1, 2.7.1.4), encoded by 272563_._8_._peg_._1895.
- H2O + beta-Methylglucoside <-> D-Glucose + Methanol in the cytosol. beta-glucosidase (EC 3.2.1.21), encoded by 272563_._8_._peg_._409 or 272563_._8_._peg_._856.
- Malonyl-acyl-carrierprotein- + 12-methyl-tetra-decanoyl-ACP -> CO2 + ACP + 14-methyl-3-oxo-hexa-decanoyl-ACP in the cytosol. 12-methyl-tetra-decanoyl-ACP:malonyl-[acyl-carrier-protein] C-acyltransferase (decarboxylating) (EC 2.3.1.0), encoded by 272563_._8_._peg_._1238 and 272563_._8_._peg_._1243.
- Glycolate + Ubiquinone-8 <-> Glyoxalate + Ubiquinol-8 in the cytosol. Glycolate oxidase, encoded by 272563_._8_._peg_._1231.
- H2O + NAD + Glyoxalate <-> NADH + 2 H+ + Oxalate in the cytosol. aldehyde dehydrogenase (glyoxylate, NAD), encoded by 272563_._8_._peg_._2321.
- Isopentenyldiphosphate + pendp -> PPi + H+ + all-trans-Hexaprenyl diphosphate in the cytosol. PPTT (EC 2.5.1.-, 2.5.1.33), encoded by 272563_._8_._peg_._3425.
- Isopentenyldiphosphate + all-trans-Hexaprenyl diphosphate -> PPi + H+ + all-trans-Heptaprenyl diphosphate in the cytosol. trans-hexaprenyltranstransferase (EC 2.5.1.-, 2.5.1.30), encoded by 272563_._8_._peg_._3425.
- ATP + CoA + fa11 -> PPi + AMP + fa11coa in the cytosol. FACOAL170(ISO) (EC 6.2.1.3), encoded by 272563_._8_._peg_._3114.
- ATP + DPG -> ADP + Phosphate + H+ + cDPG in the cytosol. cyclic 2,3-diphosphoglycerate synthase (EC 4.6.1.-), encoded by 272563_._8_._peg_._57.
- CMP-N-acetylneuraminate + alpha-N-Acetylneuraminyl-2,3-beta-D-galactosyl-R <-> CMP + H+ + alpha-N-Acetylneuraminyl-2,8-alpha-N-acetylneuraminyl-2,3-beta-D- galactosyl-R in the cytosol. CMP-N-acetylneuraminate:alpha-N-acetylneuraminyl-2,3-beta-D-galactoside alpha-2,8-N-acetylneuraminyltransferase (EC 2.4.99.8), encoded by 272563_._8_._peg_._1264.
- H2O + H+ + L-2-Lysophosphatidylethanolamine -> Glycerophosphoethanolamine + ocdca in the cytosol. Lysophospholipase L1 (2-acylglycerophosphoethanolamine, n-C18:0) (periplasm) (EC 3.1.1.5), encoded by (272563_._8_._peg_._1647 or 272563_._8_._peg_._618) or 272563_._8_._peg_._1645.
- UDP-glucose + 1,2-Diisohexadecanoyl-sn-glycerol <-> UDP + Monoglucosyl-1,2 diisohexadecanoylglycerol in the cytosol. isohexadecanoyl-UDP-glucosyltransferase (monoglucosyl), encoded by 272563_._8_._peg_._2852.
- UDP-glucose + Monoglucosyl-1,2 diisohexadecanoylglycerol <-> UDP + Diglucosyl-1,2 diisohexadecanoylglycerol in the cytosol. isohexadecanoyl-UDP-glucosyltransferase (diglucosyl), encoded by 272563_._8_._peg_._2852.
- H2O + S-Methyl-3-phospho-1-thio-D-glycerate <-> Phosphate + H+ + S-Methyl-1-thio-D-glycerate in the cytosol. S-Methyl-3-phospho-1-thio-D-glycerate phosphohydrolase (EC 3.1.3.14), encoded by 272563_._8_._peg_._3777.
- UDP-glucose + 1,2-Diacyl-sn-glycerol dihexadecanoyl <-> UDP + Monoglucosyl-1,2 dipalmitoylglycerol in the cytosol. palmitoyl-UDP-glucosyltransferase (monoglucosyl), encoded by 272563_._8_._peg_._2852.
- UDP-glucose + Monoglucosyl-1,2 dipalmitoylglycerol <-> UDP + Diglucosyl-1,2 dipalmitoylglycerol in the cytosol. palmitoyl-UDP-glucosyltransferase (diglucosyl), encoded by 272563_._8_._peg_._2852.
- ATP + CoA + fa3 -> PPi + AMP + fa3coa in the cytosol. FACOAL150(ISO) (EC 6.2.1.3), encoded by 272563_._8_._peg_._3114.
- Malonyl-acyl-carrierprotein- + 10-methyl-dodecanoyl-ACP -> CO2 + ACP + 12-methyl-3-oxo-tetra-decanoyl-ACP in the cytosol. 10-methyl-dodecanoyl-ACP:malonyl-[acyl-carrier-protein] C-acyltransferase (decarboxylating) (EC 2.3.1.0), encoded by 272563_._8_._peg_._1238 and 272563_._8_._peg_._1243.
- NAD + Dihydrolipoamide <-> NADH + H+ + Lipoamide in the cytosol. Dihydrolipoamide:NAD+ oxidoreductase (EC 1.8.1.4), encoded by 272563_._8_._peg_._760 or 272563_._8_._peg_._48 or 272563_._8_._peg_._3153.
- Glycolate + Menaquinone 8 -> Glyoxalate + Menaquinol 8 in the cytosol. Glycolate oxidase, encoded by 272563_._8_._peg_._1231.
- H2O + 2-tetradec-7-enoyl-sn-glycerol 3-phosphate -> 2 H+ + Glycerol-3-phosphate + tetradecenoate in the cytosol. Lysophospholipase L2 (2-acylglycerophosphotidate, n-C14:1) (EC 3.1.1.5), encoded by (272563_._8_._peg_._1647 or 272563_._8_._peg_._618) or 272563_._8_._peg_._1645.
- Pseudotropine + Acyl-CoA <-> CoA + H+ + O-Acylpseudotropine in the cytosol. acyl-CoA:pseudotropine O-acyltransferase (EC 2.3.1.186), encoded by 272563_._8_._peg_._128.
- ATP + 1,2-Diacyl-sn-glycerol didodecanoyl -> ADP + 1,2-didodecanoyl-sn-glycerol 3-phosphate in the cytosol. diacylglycerol kinase (n-C12:0) (EC 2.7.1.107), encoded by 272563_._8_._peg_._2559.
- CTP + 1,2-didodecanoyl-sn-glycerol 3-phosphate <-> PPi + H+ + CDP-1,2-didodecanoylglycerol in the cytosol. CDP-diacylglycerol synthetase (n-C12:0) (EC 2.7.7.41), encoded by 272563_._8_._peg_._2247.
- H2O + cellobiose 6-phoshate -> D-Glucose + D-glucose-6-phosphate in the cytosol. 6-phospho-beta-D-glucosyl-(1->4)-D-glucose 6-phosphoglucohydrolase (EC 3.2.1.86), encoded by (272563_._8_._peg_._3011 or 272563_._8_._peg_._3223 or 272563_._8_._peg_._3239 or 272563_._8_._peg_._3240 or 272563_._8_._peg_._3259 or 272563_._8_._peg_._3269 or 272563_._8_._peg_._3275 or 272563_._8_._peg_._3281 or 272563_._8_._peg_._409 or 272563_._8_._peg_._856) or (272563_._8_._peg_._3011 or 272563_._8_._peg_._3223 or 272563_._8_._peg_._3239 or 272563_._8_._peg_._3240 or 272563_._8_._peg_._3259 or 272563_._8_._peg_._3269 or 272563_._8_._peg_._3275 or 272563_._8_._peg_._3281 or 272563_._8_._peg_._409 or 272563_._8_._peg_._856).
- AMP + Triphosphate <-> ADP + PPi in the cytosol. adenylate kinase (Inorganic triphosphate), encoded by 272563_._8_._peg_._105.
- UDP-glucose + 1,2-Diisopentadecanoyl-sn-glycerol <-> UDP + Monoglucosyl-1,2 diisopentadecanoylglycerol in the cytosol. isopentadecanoyl-UDP-glucosyltransferase (monoglucosyl), encoded by 272563_._8_._peg_._2852.
- UDP-glucose + Monoglucosyl-1,2 diisopentadecanoylglycerol <-> UDP + Diglucosyl-1,2 diisopentadecanoylglycerol in the cytosol. isopentadecanoyl-UDP-glucosyltransferase (diglucosyl), encoded by 272563_._8_._peg_._2852.
- Malonyl-acyl-carrierprotein- + 8-methyl-nonanoyl-ACP -> CO2 + ACP + 10-methyl-3-oxo-undecanoyl-ACP in the cytosol. 8-methyl-nonanoyl-ACP:malonyl-[acyl-carrier-protein] C-acyltransferase (decarboxylating) (EC 2.3.1.0), encoded by 272563_._8_._peg_._1238 and 272563_._8_._peg_._1243.
- UDP-glucose + 1,2-Diacyl-sn-glycerol ditetradecanoyl <-> UDP + Monoglucosyl-1,2 dimyristoylglycerol in the cytosol. myristoyl-UDP-glucosyltransferase (monoglucosyl), encoded by 272563_._8_._peg_._2852.
- UDP-glucose + Monoglucosyl-1,2 dimyristoylglycerol <-> UDP + Diglucosyl-1,2 dimyristoylglycerol in the cytosol. myristoyl-UDP-glucosyltransferase (diglucosyl), encoded by 272563_._8_._peg_._2852.
- H2O2 + trdrd -> 2 H2O + trdox in the cytosol. hydrogen peroxide reductase (thioredoxin) (EC 1.11.1.-), encoded by Thioredoxin or Thioredoxin or Thioredoxin.
- H2O + Cystathionine -> NH3 + Pyruvate + Homocysteine in the cytosol. Cystathionine L-homocysteine-lyase (deaminating) (EC 4.4.1.8), encoded by 272563_._8_._peg_._2821 or 272563_._8_._peg_._2860.
- ATP + 1,2-Diisotetradecanoyl-sn-glycerol -> ADP + 1,2-diisotetradecanoyl-sn-glycerol 3-phosphate in the cytosol. isotetradecanoyl-Diacylglycerol kinase (EC 2.7.1.107), encoded by 272563_._8_._peg_._2559.
- CTP + 1,2-diisotetradecanoyl-sn-glycerol 3-phosphate <-> PPi + H+ + CDP-1,2-diisotetradecanoylglycerol in the cytosol. isotetradecanoyl-phosphatidate cytidylyltransferase (EC 2.7.7.41), encoded by 272563_._8_._peg_._2247.
- S-Alkyl-L-cysteine S-oxide <-> Dehydroalanine + Alkyl sulfenate in the cytosol. S-Alkyl-L-cysteine S-oxide alkyl-sulfenate-lyase (EC 4.4.1.4), encoded by 272563_._8_._peg_._2821 or 272563_._8_._peg_._2860.
- Glycolate + 2-Demethylmenaquinone 8 -> Glyoxalate + 2-Demethylmenaquinol 8 in the cytosol. Glycolate oxidase, encoded by 272563_._8_._peg_._1231.
- ATP + 1,2-Diacyl-sn-glycerol ditetradecanoyl -> ADP + 1,2-ditetradecanoyl-sn-glycerol 3-phosphate in the cytosol. diacylglycerol kinase (n-C14:0) (EC 2.7.1.107), encoded by 272563_._8_._peg_._2559.
- CTP + 1,2-ditetradecanoyl-sn-glycerol 3-phosphate <-> PPi + H+ + CDP-1,2-ditetradecanoylglycerol in the cytosol. CDP-diacylglycerol synthetase (n-C14:0) (EC 2.7.7.41), encoded by 272563_._8_._peg_._2247.
- 2-Dehydropantoate <-> Formaldehyde + 3-Methyl-2-oxobutanoate in the cytosol. 2-dehydropantoate formaldehyde-lyase (3-methyl-2-oxobutanoate-forming) (EC 2.1.2.11, 4.1.2.12), encoded by 272563_._8_._peg_._241 or 272563_._8_._peg_._879.
- NAD + Formaldehyde + Mycothiol <-> NADH + H+ + S-Formylmycothiol in the cytosol. formaldehyde:NAD+ oxidoreductase (mycothiol-formylating) (EC 1.2.1.-, 1.2.1.66), encoded by 272563_._8_._peg_._3377.
- Malonyl-acyl-carrierprotein- + 10-methyl-undecanoyl-ACP -> CO2 + ACP + 12-methyl-3-oxo-tridecanoyl-ACP in the cytosol. 10-methyl-undecanoyl-ACP:malonyl-[acyl-carrier-protein] C-acyltransferase (decarboxylating) (EC 2.3.1.0), encoded by 272563_._8_._peg_._1238 and 272563_._8_._peg_._1243.
- ATP + 1,2-Diacyl-sn-glycerol dihexadec-9-enoyl -> ADP + 1,2-dihexadec-9-enoyl-sn-glycerol 3-phosphate in the cytosol. diacylglycerol kinase (n-C16:1) (EC 2.7.1.107), encoded by 272563_._8_._peg_._2559.
- CTP + 1,2-dihexadec-9-enoyl-sn-glycerol 3-phosphate <-> PPi + H+ + CDP-1,2-dihexadec-9-enoylglycerol in the cytosol. CDP-diacylglycerol synthetase (n-C16:1) (EC 2.7.7.41), encoded by 272563_._8_._peg_._2247.
- H2O + Aryl dialkyl phosphate <-> H+ + Phenol + Dialkyl phosphate in the cytosol. rxn11584 (EC 3.1.8.1), encoded by 272563_._8_._peg_._2977.
- <->. fe3 exchange, no gene assigned.
- <->. Lanosterol exchange, no gene assigned.
- <->. Heme exchange, no gene assigned.
- <->. CoA exchange, no gene assigned.
- <->. Sulfate exchange, no gene assigned.
- <->. Menaquinone 7 exchange, no gene assigned.
- NAD + L-Lactaldehyde <-> NADH + H+ + 2-Oxopropanal in the cytosol. Lactaldehyde:NAD+ oxidoreductase (EC 1.1.1.283), encoded by CD630_35150.
- H2O + Melezitose -> D-Glucose + 3-O-alpha-D-Glucopyranosyl-D-fructose in the cytosol. Raffinose galactohydrolase, encoded by T4BV06_CLODI.
- 3-O-alpha-D-Glucopyranosyl-D-fructose <-> Sucrose in the cytosol. Turanose isomerization, no gene assigned.
- NADP + 4-hydroxyproline -> H2O + NADPH + 1-Pyrroline-5-carboxylate in the cytosol. 4-Hydroxy-L-proline:NADP+ 5-oxidoreductase (EC 1.5.1.2), no gene assigned.
- ADP + Phosphate + H+ + Isovaleryl-CoA -> ATP + CoA + Isovaleric acid in the cytosol. Phosphate butyryltransferase, encoded by CD630_01120.
- ADP + Phosphate + H+ + 2-Methylbutyryl-CoA -> ATP + CoA + 2-Methylbutyrate in the cytosol. Phosphate butyryltransferase, encoded by CD630_01120.
- NADH + H+ + D-Proline -> NAD + 5-Aminopentanoate in the cytosol. D-proline reductase (EC 1.21.4.1), encoded by CD630_32440.
- NADH + CO2 + 4MOP <-> NAD + 2-Isopropylmalate in the cytosol. 3-isopropylmalate dehydrogenase, encoded by CD630_03940.
- Isocaproyl-CoA + H+ + 2-Isopropylmalate <-> Isocaproate + Formate + (2R)-2-hydroxy-4-methylpentanoyl-CoA(4-) in the cytosol. 4-methylpentanoyl-CoA:(R)-2-hydroxy-4-methylpentanoate CoA-transferase [EC:2.8.3.24], encoded by CD630_03950.
- 6 H+ + (2R)-2-hydroxy-4-methylpentanoyl-CoA(4-) -> Isocaproyl-CoA + H2O in the cytosol. (R)-2-hydroxyisocaproyl-CoA dehydratase, encoded by CD630_03980 and CD630_03970.
- 4 H+ + (2R)-2-hydroxy-4-methylpentanoyl-CoA(4-) <-> Isocaprenoyl-CoA + H2O in the cytosol. (R)-2-hydroxyisocaproyl-CoA dehydratase, encoded by CD630_03960 and CD630_03970 and CD630_03980.
- 2 H+ + Phenylpyruvate <-> H2O + Cinnamic acid in the cytosol. 3-phenylpropanoate dioxygenase, encoded by CD630_32370_1 and CD630_32370_2.
- 2 H2O + p-hydroxyphenylpyruvate <-> CO2 + 4 H+ + 4-Hydroxymandelate in the cytosol. p-Hydroxyphenylacetate decarboxylase, encoded by CD630_01550.
- Butyryl-CoA + 4-Hydroxybutanoate <-> Butyrate + 4-Hydroxybutyryl-CoA in the cytosol. 4-hydroxybutyrate CoA transferase, encoded by CD630_23390.
- H2O + 4 ATP + dATP + 0.5 dGTP + 0.5 dCTP + TTP -> 4 ADP + 4 Phosphate + PPi + DNA replication in the cytosol. DNA replication, no gene assigned.
- H2O + 2 ATP + 0.5 GTP + 0.5 CTP + 0.5 UTP -> 2 ADP + 2 Phosphate + PPi + RNA transcription in the cytosol. RNA transcription, no gene assigned.
- CDPglycerol + N-Acetyl-beta-D-mannosaminyl-1,4-N-acetyl-D- glucosaminyldiphosphoundecaprenol -> CMP + Teichoic acid in the cytosol. Teichoic acid biosynthesis, encoded by CD630_02440.
- 0.05 Teichoic acid + 1.5 generic peptidoglycan (mass) -> Cell Wall polymer in the cytosol. Cell wall biosynthesis, no gene assigned.
- H2O + 4 ATP + Undecaprenyl-diphospho-N-acetylmuramoyl-(N-acetylglucosamine)-L-alanyl-gamma-D-glutamyl-L-lysyl-D-alanyl-D-alanine + Undecaprenyl-diphospho-N-acetylmuramoyl--N-acetylglucosamine-L-ala-D-glu-meso-2-6-diaminopimeloyl-D-ala-D-ala -> 4 ADP + 4 Phosphate + 0.5 D-Alanine + Bactoprenyl diphosphate + generic peptidoglycan (mass) in the cytosol. Peptidoglycan synthesis, encoded by CD630_26510.
- 24 ATP + 24 D-Alanine + Myristoyllipoteichoic acid (n=24), linked, unsubstituted -> 24 PPi + 24 AMP + 50 H+ + Myristoyllipoteichoic acid (n=24), linked, D-alanine substituted in the cytosol. myristoyl-lipoteichoic acid synthesis (n=24), unlinked, D-alanine substituted, encoded by 272563_._8_._peg_._2983.
- 24 ATP + 24 D-Alanine + Isopentadecanoyllipoteichoic acid (n=24), linked, unsubstituted -> 24 PPi + 24 AMP + 48 H+ + Isopentadecanoyllipoteichoic acid (n=24), linked, D-alanine substituted in the cytosol. isopentadecanoyl-lipoteichoic acid synthesis (n=24), unlinked, D-alanine substituted, encoded by 272563_._8_._peg_._2983.
- 24 ATP + 24 D-Alanine + Isotetradecanoyllipoteichoic acid (n=24), linked, unsubstituted -> 24 PPi + 24 AMP + 48 H+ + Isotetradecanoyllipoteichoic acid (n=24), linked, D-alanine substituted in the cytosol. isotetradecanoyl-lipoteichoic acid synthesis (n=24), unlinked, D-alanine substituted, encoded by 272563_._8_._peg_._2983.
- 24 ATP + 24 D-Alanine + Palmitoyllipoteichoic acid (n=24), linked, unsubstituted -> 24 PPi + 24 AMP + 48 H+ + Palmitoyllipoteichoic acid (n=24), linked, D-alanine substituted in the cytosol. palmitoyl-lipoteichoic acid synthesis (n=24), unlinked, D-alanine substituted, encoded by 272563_._8_._peg_._2983.
- 24 ATP + 24 D-Alanine + Isohexadecanoyllipoteichoic acid (n=24), linked, unsubstituted -> 24 PPi + 24 AMP + 48 H+ + Isohexadecanoyllipoteichoic acid (n=24), linked, D-alanine substituted in the cytosol. isohexadecanoyl-lipoteichoic acid synthesis (n=24), unlinked, D-alanine substituted, encoded by 272563_._8_._peg_._2983.
- 24 ATP + 24 D-Alanine + Anteisopentadecanoyllipoteichoic acid (n=24), linked, unsubstituted -> 24 PPi + 24 AMP + 47 H+ + Anteisopentadecanoyllipoteichoic acid (n=24), linked, D-alanine substituted in the cytosol. anteisopentadecanoyl-lipoteichoic acid synthesis (n=24), unlinked, D-alanine substituted, encoded by 272563_._8_._peg_._2983.
- 45 ATP + 45 D-Alanine + Prenol-45n teichoic acid -> 45 PPi + 45 AMP + 90 H+ + Prenol-45n teichoic acid-alanine substituted in the cytosol. D-alanine-poly(phosphoribitol) ligase (EC 6.1.1.13), encoded by 272563_._8_._peg_._2980 and 272563_._8_._peg_._2981 and 272563_._8_._peg_._2983.
- 0.005 ATP + 0.005 NAD + 0.005 NADH + 0.005 NADPH + 0.005 NADP + 0.005 ADP + 0.5 Phosphate + 0.0005 CoA + 0.005 PPi + 0.0005 FAD + 0.005 Acetyl-CoA + 0.005 Mn2+ + 0.005 GDP + 0.005 GTP + 0.005 Ca2+ + 0.005 Cl- + 0.005 BIOT + 0.005 Nicotinamide + 0.005 Co2+ + 0.005 K+ + 0.005 Riboflavin + 0.005 Mg + 0.005 Pyridoxol + 0.005 Thiamin + 0.005 Folate + 0.005 ABEE + 0.005 PAN + 0.005 Na+ + 0.005 Fe2+ -> Cofactor Pool in the cytosol. Cofactor Pool, no gene assigned.
- H2O [cytosol] + 2 ATP [cytosol] + GDP [cytosol] + Spermidine [extracellular] -> 2 ADP [cytosol] + Phosphate [cytosol] + GTP [cytosol] + H+ [cytosol] + Spermidine [cytosol]. Spermidine transport via ABC system (EC 3.6.3.31), no gene assigned.
- ATP + H2CO3 + Holo-[carboxylase] -> ADP + Phosphate + H+ + Carboxybiotin-carboxyl-carrier protein in the cytosol. biotin-carboxyl-carrier-protein:carbon-dioxide ligase (ADP-forming) (EC 6.3.4.14), encoded by 272563_._8_._peg_._2034 and 272563_._8_._peg_._2035 and 272563_._8_._peg_._3728.
- Acetyl-CoA + Carboxybiotin-carboxyl-carrier protein -> Malonyl-CoA + Holo-[carboxylase] in the cytosol. Acetyl-CoA:carbon-dioxide ligase (ADP-forming) (EC 6.4.1.2), encoded by 272563_._8_._peg_._2032 and 272563_._8_._peg_._2033.
- ADPglucose + glycogen(n-1) <-> ADP + Glycogen in the cytosol. glycogen synthase (ADPGlc) (EC 2.4.1.21), encoded by 272563_._8_._peg_._923.
- Phosphate + Glycogen <-> Glucose-1-phosphate + glycogen(n-1) in the cytosol. 1,4-alpha-glucan-branching enzyme, encoded by 272563_._8_._peg_._924.